# Cardiolipin Biosynthesis CL(i-13:0/i-14:0/i-15:0/i-18:0) (SMP0057713, PW058638)

Organism: Homo sapiens
Category: Disease

## Summary
Cardiolipin (CL) is an important component of the inner mitochondrial membrane where it constitutes about 20% of the total lipid composition. It is essential for the optimal function of numerous enzymes that are involved in mitochondrial energy metabolism. (Wikipedia) Cardiolipin biosynthesis occurs mainly in the mitochondria, but there also exists an alternative synthesis route for CDP-diacylglycerol that takes place in the endoplasmic reticulum. This second route may supplement this pathway. All membrane-localized enzymes are coloured dark green in the image. First, dihydroxyacetone phosphate (or glycerone phosphate) from glycolysis is used by the cytosolic enzyme glycerol-3-phosphate dehydrogenase [NAD(+)] to synthesize sn-glycerol 3-phosphate. Second, the mitochondrial outer membrane enzyme glycerol-3-phosphate acyltransferase esterifies an acyl-group to the sn-1 position of sn-glycerol 3-phosphate to form 1-acyl-sn-glycerol 3-phosphate (lysophosphatidic acid or LPA). Third, the enzyme 1-acyl-sn-glycerol-3-phosphate acyltransferase converts LPA into phosphatidic acid (PA or 1,2-diacyl-sn-glycerol 3-phosphate) by esterifying an acyl-group to the sn-2 position of the glycerol backbone. PA is then transferred to the inner mitochondrial membrane to continue cardiolipin synthesis. Fourth, magnesium-dependent phosphatidate cytidylyltransferase catalyzes the conversion of PA into CDP-diacylglycerol. Fifth, CDP-diacylglycerol--glycerol-3-phosphate 3-phosphatidyltransferase synthesizes phosphatidylglycerophosphate (PGP). Sixth, phosphatidylglycerophosphatase and protein-tyrosine phosphatase dephosphorylates PGP to form phosphatidylglycerol (PG). Last, cardiolipin synthase catalyzes the synthesis of cardiolipin by transferring a phosphatidyl group from a second CDP-diacylglycerol to PG. It requires a divalent metal cation cofactor. Newly synthesized cardiolipins undergo remodeling, a process carried out by the enzyme tafazzin. A mutated tafazzin gene disrupts this post-synthetic remodeling and causes Barth syndrome (BTHS), an X-linked human disease (PMID: 16973164). BTHS patients seem to lack acyl specificity and consequently, many potential cardiolipin species can exist (PMID: 16226238).

## Steps
1. NADH + Dihydroxyacetone phosphate + Hydrogen Ion => NAD + Glycerol 3-phosphate; enzyme: Glycerol-3-phosphate dehydrogenase [NAD(+)], cytoplasmic (GPD1)
2. Isotridecanoyl-CoA + Glycerol 3-phosphate => Coenzyme A + LPA(i-13:0/0:0); enzyme: Glycerol-3-phosphate acyltransferase 1, mitochondrial (GPAM)
3. LPA(i-13:0/0:0) + Isotetradecanoyl-CoA => Coenzyme A + PA(i-13:0/i-14:0); enzyme: 1-acyl-sn-glycerol-3-phosphate acyltransferase epsilon (AGPAT5)
4. Cytidine triphosphate + PA(i-13:0/i-14:0) => CDP-DG(i-13:0/i-14:0) + Pyrophosphate; enzyme: Phosphatidate cytidylyltransferase 2 (CDS2); EC 2.7.7.41
5. CDP-DG(i-13:0/i-14:0) + Glycerol 3-phosphate => Cytidine monophosphate + PGP(i-13:0/i-14:0); enzyme: CDP-diacylglycerol--glycerol-3-phosphate 3-phosphatidyltransferase, mitochondrial (PGS1); EC 2.7.8.5
6. Water + PGP(i-13:0/i-14:0) => Phosphate + PG(i-13:0/i-14:0); enzyme: Phosphatidylglycerophosphatase and protein-tyrosine phosphatase 1 (PTPMT1)
7. CDP-DG(i-15:0/i-18:0) + PG(i-13:0/i-14:0) => Cytidine monophosphate + CL(i-13:0/i-14:0/i-15:0/i-18:0); enzyme: Cardiolipin synthase (CRLS1)

## Linked pathways
Glycolysis via Dihydroxyacetone phosphate

## Proteins
Phosphatidate cytidylyltransferase 2 (CDS2, O95674); Cardiolipin synthase (CRLS1, Q9UJA2); CDP-diacylglycerol--glycerol-3-phosphate 3-phosphatidyltransferase, mitochondrial (PGS1, Q32NB8); Glycerol-3-phosphate acyltransferase 1, mitochondrial (GPAM, Q9HCL2); Glycerol-3-phosphate dehydrogenase [NAD(+)], cytoplasmic (GPD1, P21695); Phosphatidylglycerophosphatase and protein-tyrosine phosphatase 1 (PTPMT1, Q8WUK0); 1-acyl-sn-glycerol-3-phosphate acyltransferase epsilon (AGPAT5, Q9NUQ2)

## Metabolites
CDP-DG(i-13:0/i-14:0); CDP-DG(i-15:0/i-18:0); CL(i-13:0/i-14:0/i-15:0/i-18:0); Coenzyme A; Cytidine monophosphate; Cytidine triphosphate; Dihydroxyacetone phosphate; Glycerol 3-phosphate; Hydrogen Ion; Isotetradecanoyl-CoA; Isotridecanoyl-CoA; LPA(i-13:0/0:0); NAD; NADH; PA(i-13:0/i-14:0); PG(i-13:0/i-14:0); PGP(i-13:0/i-14:0); Phosphate; Pyrophosphate; Water

## References
PMID 16678169, PMID 21173190, PMID 22409430, PMID 18238778, PMID 16460752, PMID 24549054, PMID 7772607, PMID 14702039, PMID 17974005